One subsystem of 1407462.3 (emmamglass/PATHGENN), a genome-scale metabolic model of Helicobacter pylori BM012A: 14 reactions and 14 genes.
The model file names no subsystems; reactions are grouped by the subsystem or pathway that their identifiers have in BiGG, VMH, KEGG or MetaCyc, so a group may be only a fragment of its pathway.
Identifiers like heb:U063_0879 are KEGG genes, often of other species, which seem to stand in for this genome's matching genes.

1. 5-phosphoribose isomerase, EC 5.3.1.6
   ribose-5-phosphate <-> D-Ribulose5-phosphate  (cytosol)
   Genes: heb:U063_0879

2. Erythrose-4-Phosphate Epimerase, EC 5.1.3.1
   D-Ribulose5-phosphate <-> D-Xylulose5-phosphate  (cytosol)
   Genes: heb:U063_1570

3. Transketolase, EC 2.2.1.1
   D-Xylulose5-phosphate + alpha-D-Ribose 5-phosphate <-> Glyceraldehyde3-phosphate + Sedoheptulose7-phosphate  (cytosol)
   Genes: heb:U063_1292

4. 2-Deoxy-D-Ribose-5-Phosphate Acetaldehyde-Lyase (D-Glyceraldehyde-3-Phosphate-Forming), EC 4.1.2.4
   deoxyribose-5-phosphate <-> Acetaldehyde + Glyceraldehyde3-phosphate  (cytosol)
   Genes: tid:Thein_0176

5. 2-Dehydro-3-Deoxy-D-Gluconate-6-Phosphate D-Glyceraldehyde-3-Phosphate-Lyase, EC 4.1.2.-, 4.1.2.14
   2-Keto-3-deoxy-6-phosphogluconate <-> Pyruvate + Glyceraldehyde3-phosphate  (cytosol)
   Genes: heb:U063_1415

6. D-Fructose 6-phosphate:D-glyceraldehyde-3-phosphate glycolaldehyde transferase, EC 2.2.1.1
   D-Xylulose5-phosphate + D-Erythrose4-phosphate <-> Glyceraldehyde3-phosphate + 6-O-phosphonato-beta-D-fructofuranose  (cytosol)
   Genes: heb:U063_1292

7. Transaldolase, EC 2.2.1.2
   Glyceraldehyde3-phosphate + Sedoheptulose7-phosphate <-> D-fructose-6-phosphate + D-Erythrose4-phosphate  (cytosol)
   Genes: heb:U063_1517

8. Phosphogluconate Dehydrogenase (Decarboxylating), EC 1.1.1.351, 1.1.1.44
   6-Phospho-D-gluconate + NADP <-> NADPH + CO2 + D-Ribulose5-phosphate  (cytosol)
   Genes: snu:SPNA45_01674

9. Phosphoglucomutase, EC 5.4.2.2, 5.4.2.7
   Ribose 1-phosphate <-> alpha-D-Ribose 5-phosphate  (cytosol)
   Genes: stur:STURON_00823 or heb:U063_0331 or heb:U063_0173

10. 5-phosphoribose pyrophosphorylase, EC 2.7.6.1
   ATP + ribose-5-phosphate <-> AMP + H+ + PRPP  (cytosol)
   Genes: hpy:HP0742

11. 2-Deoxy-D-ribose 1-phosphate 1,5-phosphomutase, EC 5.4.2.7
   deoxyribose-1-phosphate <-> deoxyribose-5-phosphate  (cytosol)
   Genes: heb:U063_0173

12. 6-phosphoglucose dehydrogenase, EC 1.1.1.49
   NADP + beta-D-Glucose 6-phosphate <-> NADPH + H+ + 6-phospho-D-glucono-1-5-lactone  (cytosol)
   Genes: heb:U063_1417

13. 6-Phosphogluconolactonase, EC 3.1.1.31
   6-phospho-D-glucono-1-5-lactone + H2O <-> H+ + 6-Phospho-D-gluconate  (cytosol)
   Genes: heb:U063_1418

14. 6-Phospho-D-gluconate hydro-lyase(2-dehydro-3-deoxy-6-phospho-D-gluconate-forming), EC 4.2.1.12
   6-Phospho-D-gluconate -> 2-Dehydro-3-deoxy-D-galactonate 6-phosphate + H2O  (cytosol)
   Genes: heb:U063_1416

Genes: heb:U063_0879, heb:U063_1570, snu:SPNA45_01674, tid:Thein_0176, stur:STURON_00823, heb:U063_0331, heb:U063_0173, heb:U063_1415, heb:U063_1416, heb:U063_1418, heb:U063_1292, hpy:HP0742, heb:U063_1517, heb:U063_1417

Subsystem: Pentose phosphate pathway